One subsystem of Lactobacillus plantarum strain RI-140 (Tjmoutinho/Lactobacillus), a genome-scale metabolic model of Lactiplantibacillus plantarum: 3 reactions and 2 genes.
The model file names no subsystems; reactions are grouped by the subsystem or pathway that their identifiers have in BiGG, VMH, KEGG or MetaCyc, so a group may be only a fragment of its pathway.

- H2O + NADP + 5-(2'-Formylethyl)-4,6-dihydroxypicolinate ⇌ NADPH + 2 H+ + 5-(2'-Carboxyethyl)-4,6-dihydroxypicolinate in the cytosol. rxn03366 (EC 1.2.1.-), encoded by 1590_._369_._peg_._2830.
- H2O + NAD + 5-(2'-Formylethyl)-4,6-dihydroxypicolinate ⇌ NADH + 2 H+ + 5-(2'-Carboxyethyl)-4,6-dihydroxypicolinate in the cytosol. rxn03365 (EC 1.2.1.-), encoded by 1590_._369_._peg_._2830.
- H2O + Indole-3-acetamide → NH3 + Indoleacetate in the cytosol. Indole-3-acetamide amidohydrolase (EC 3.5.1.4), encoded by 1590_._369_._peg_._15.

Genes: 1590_._369_._peg_._2830, 1590_._369_._peg_._15

Subsystem: Tryptophan metabolism